L-aspartate biosynthesis in an organism or community that the file does not name
Subsystem of 2775506928_genes (wtscott31/megasphaera-mjr8396c-gem), a genome-scale metabolic model of an organism or community that the file does not name. It holds 7 reactions and 4 genes.

- 2-Oxoglutarate + L-Aspartate <-> L-Glutamate + Oxaloacetate in the cytosol. L-Aspartate:2-oxoglutarate aminotransferase (EC 2.6.1.1, 2.6.1.57, 2.6.1.27), encoded by 2776382595 or 2776382817 or 2776382895 or 2776383065.
- 2-Oxoglutarate + L-Phenylalanine <-> L-Glutamate + Phenylpyruvate in the cytosol. L-Phenylalanine:2-oxoglutarate aminotransferase (EC 2.6.1.1, 2.6.1.57, 2.6.1.27), encoded by 2776382595 or 2776382817 or 2776382895 or 2776383065.
- 2-Oxoglutarate + L-Tyrosine <-> L-Glutamate + p-hydroxyphenylpyruvate in the cytosol. L-Tyrosine:2-oxoglutarate aminotransferase (EC 2.6.1.1, 2.6.1.57, 2.6.1.27), encoded by 2776382595 or 2776382817 or 2776382895 or 2776383065.
- 2-Oxoglutarate + L-Cysteine <-> L-Glutamate + Mercaptopyruvate in the cytosol. L-Cysteine:2-oxoglutarate aminotransferase (EC 2.6.1.1, 2.6.1.57, 2.6.1.27), encoded by 2776382595 or 2776382817 or 2776382895 or 2776383065.
- 2-Oxoglutarate + L-Cysteate <-> L-Glutamate + 3-Sulfopyruvate in the cytosol. L-Cysteate:2-oxoglutarate aminotransferase (EC 2.6.1.1, 2.6.1.57, 2.6.1.27), encoded by 2776382595 or 2776382817 or 2776382895 or 2776383065.
- 2-Oxoglutarate + 3-Sulfinoalanine <-> L-Glutamate + 3-Sulfinopyruvate in the cytosol. 3-Sulfino-L-alanine:2-oxoglutarate aminotransferase (EC 2.6.1.1, 2.6.1.57, 2.6.1.27), encoded by 2776382595 or 2776382817 or 2776382895 or 2776383065.
- 2-Oxoglutarate + (2S,4R)-2-amino-4-hydroxypentanedioate <-> L-Glutamate + (2R)-2-hydroxy-4-oxopentanedioate in the cytosol. L-erythro-4-Hydroxyglutamate:2-oxoglutarate aminotransferase (EC 2.6.1.1, 2.6.1.57, 2.6.1.27), encoded by 2776382595 or 2776382817 or 2776382895 or 2776383065.

Genes: 2776382595, 2776382817, 2776382895, 2776383065